Pathway: Biosynthesis of cofactors - Syngnathus scovelli (Gulf pipefish)
KEGG pathway sscv01240
Organism: Syngnathus scovelli (Gulf pipefish) (Eukaryotes > Animals > Fishes > other Teleostei)
Derived from the reference map by orthology, which does not show that the pathway is active here.
Class: Pathway map

Heme biosynthesis, animals and fungi, glycine => heme (module M00868, complete in this genome):
(1) Glycine => 5-Aminolevulinate. Succinyl-CoA + Glycine <=> 5-Aminolevulinate + CoA + CO2 (R00830, EC 2.3.1.37). Catalysed by 5-aminolevulinate synthase: alas1 (125976835), alas2 (125989376).
(2) 5-Aminolevulinate => Porphobilinogen. 2 5-Aminolevulinate <=> Porphobilinogen + 2 H2O (R00036, EC 4.2.1.24). Catalysed by porphobilinogen synthase: alad (125979217).
(3) Porphobilinogen => Hydroxymethylbilane. 4 Porphobilinogen + H2O <=> Hydroxymethylbilane + 4 Ammonia (R00084, EC 2.5.1.61). Catalysed by hydroxymethylbilane synthase: 125972266.
(4) Hydroxymethylbilane => Uroporphyrinogen III. Hydroxymethylbilane <=> Uroporphyrinogen III + H2O (R03165, EC 4.2.1.75). Catalysed by uroporphyrinogen-III synthase: uros (125991441).
(5) Uroporphyrinogen III => Coproporphyrinogen III. Uroporphyrinogen III <=> Coproporphyrinogen III + 4 CO2 (R03197, EC 4.1.1.37). Catalysed by uroporphyrinogen decarboxylase: urod (125985074).
(6) Coproporphyrinogen III => Protoporphyrinogen IX. Coproporphyrinogen III + Oxygen <=> Protoporphyrinogen IX + 2 CO2 + 2 H2O (R03220, EC 1.3.3.3). Catalysed by coproporphyrinogen III oxidase: cpox (125969620).
(7) Protoporphyrinogen IX => Protoporphyrin. Protoporphyrinogen IX + 3 Oxygen <=> Protoporphyrin + 3 Hydrogen peroxide (R03222, EC 1.3.3.4). Catalysed by protoporphyrinogen/coproporphyrinogen III oxidase: ppox (125975137).
(8) Protoporphyrin => Heme. Protoporphyrin + Fe2+ <=> Heme + 2 H+ (R00310, EC 4.98.1.1). Catalysed by protoporphyrin/coproporphyrin ferrochelatase: fech (125979512).

NAD biosynthesis, tryptophan => quinolinate => NAD (module M00912, complete in this genome):
(1) L-Tryptophan => L-Formylkynurenine. L-Tryptophan + Oxygen <=> L-Formylkynurenine (R00678, EC 1.13.11.11, 1.13.11.52). Catalysed by tryptophan 2,3-dioxygenase: tdo2a (125987146); indoleamine 2,3-dioxygenase: ido1 (125994380).
(2) L-Formylkynurenine => L-Kynurenine. L-Formylkynurenine + H2O <=> Formate + L-Kynurenine (R01959, EC 3.5.1.9). Catalysed by arylformamidase: afmid (125968623).
(3) L-Kynurenine => 3-Hydroxy-L-kynurenine. L-Kynurenine + Oxygen + NADPH + H+ <=> 3-Hydroxy-L-kynurenine + NADP+ + H2O (R01960, EC 1.14.13.9). Catalysed by kynurenine 3-monooxygenase: kmo (125978234).
(4) 3-Hydroxy-L-kynurenine => 3-Hydroxyanthranilate. 3-Hydroxy-L-kynurenine + H2O <=> 3-Hydroxyanthranilate + L-Alanine (R02668, EC 3.7.1.3). Catalysed by kynureninase: kynu (125988279).
(5) 3-Hydroxyanthranilate => 2-Amino-3-carboxymuconate semialdehyde. 3-Hydroxyanthranilate + Oxygen <=> 2-Amino-3-carboxymuconate semialdehyde (R02665, EC 1.13.11.6). Catalysed by 3-hydroxyanthranilate 3,4-dioxygenase: haao (125978381).
(6) 2-Amino-3-carboxymuconate semialdehyde => Quinolinate. Quinolinate + H2O <=> 2-Amino-3-carboxymuconate semialdehyde (R04293). Non-enzymatic.
(7) Quinolinate => Nicotinate D-ribonucleotide. Nicotinate D-ribonucleotide + Diphosphate + CO2 <=> Quinolinate + 5-Phospho-alpha-D-ribose 1-diphosphate (R03348, EC 2.4.2.19). Catalysed by nicotinate-nucleotide pyrophosphorylase (carboxylating): 125969510.
(8) Nicotinate D-ribonucleotide => Deamino-NAD+. ATP + Nicotinate D-ribonucleotide <=> Diphosphate + Deamino-NAD+ (R03005, EC 2.7.7.1, 2.7.7.18). Catalysed by nicotinamide mononucleotide adenylyltransferase: nmnat3 (125984456), nmnat2 (125985456), nmnat1 (125988623).
(9) Deamino-NAD+ => NAD+. ATP + Deamino-NAD+ + L-Glutamine + H2O <=> AMP + Diphosphate + NAD+ + L-Glutamate (R00257, EC 6.3.5.1). Catalysed by NAD+ synthase (glutamine-hydrolysing): 125966890.

Adenine ribonucleotide biosynthesis, IMP => ADP,ATP (module M00049, complete in this genome):
(1) IMP => N6-(1,2-Dicarboxyethyl)-AMP. GTP + IMP + L-Aspartate <=> GDP + Orthophosphate + N6-(1,2-Dicarboxyethyl)-AMP (R01135, EC 6.3.4.4). Catalysed by adenylosuccinate synthase: 125978952, adss1 (125981335), adss2l (125982001).
(2) N6-(1,2-Dicarboxyethyl)-AMP => AMP. N6-(1,2-Dicarboxyethyl)-AMP <=> Fumarate + AMP (R01083, EC 4.3.2.2). Catalysed by adenylosuccinate lyase: adsl (125983050).
(3) AMP => ADP. ATP + AMP <=> 2 ADP (R00127, EC 2.7.4.3). Catalysed by adenylate kinase: ak4 (125973898), ak1 (125979615), ak7b (125981414), ak5 (125984695), ak2 (125986576), ak7a (125990255), ak8 (125993808); adenylate kinase: ak6 (125993661); adenylate/nucleoside-diphosphate kinase: ak9 (125989808). Alternatively: Nucleoside triphosphate + AMP <=> NDP + ADP (R00333, EC 2.7.4.10). Catalysed by nucleoside-triphosphate--adenylate kinase: ak3 (125980132).
(4) ADP => ATP. ATP + NDP <=> ADP + Nucleoside triphosphate (R00331, EC 2.7.4.6). Catalysed by nucleoside-diphosphate kinase: nme7 (125970742), nme4 (125983168), 125983286, nme3 (125984238), nme6 (125990621), 125991027; adenylate/nucleoside-diphosphate kinase: ak9.

Pyrimidine ribonucleotide biosynthesis, UMP => UDP/UTP,CDP/CTP (module M00052, complete in this genome):
(1) UMP <=> UDP. ATP + UMP <=> ADP + UDP (R00158, EC 2.7.4.14). Catalysed by UMP-CMP kinase: cmpk1 (125985256); UMP-CMP kinase 2, mitochondrial: cmpk2 (125981299).
(2) UDP <=> UTP. ATP + UDP <=> ADP + UTP (R00156, EC 2.7.4.6). Catalysed by nucleoside-diphosphate kinase: nme7, nme4, 125983286, nme3, nme6, 125991027; adenylate/nucleoside-diphosphate kinase: ak9.
(3) UTP => CTP. ATP + UTP + Ammonia <=> ADP + Orthophosphate + CTP (R00571, EC 6.3.4.2). Catalysed by CTP synthase: ctps1b (125975691). Alternatively: ATP + UTP + L-Glutamine + H2O <=> ADP + Orthophosphate + CTP + L-Glutamate (R00573, EC 6.3.4.2). Catalysed by CTP synthase: ctps1b.
(4) CTP <=> CDP. ATP + CDP <=> ADP + CTP (R00570, EC 2.7.4.6). Catalysed by nucleoside-diphosphate kinase: nme7, nme4, 125983286, nme3, nme6, 125991027; adenylate/nucleoside-diphosphate kinase: ak9.

C1-unit interconversion, eukaryotes (module M00141, complete in this genome):
(1) Tetrahydrofolate => 5,10-Methylenetetrahydrofolate. 5,10-Methylenetetrahydrofolate + Glycine + H2O <=> Tetrahydrofolate + L-Serine (R00945, EC 2.1.2.1). Catalysed by glycine hydroxymethyltransferase: shmt2 (125976812), shmt1 (125983142).
(2) 5,10-Methylenetetrahydrofolate <=> 5,10-Methenyltetrahydrofolate. 5,10-Methylenetetrahydrofolate + NADP+ <=> 5,10-Methenyltetrahydrofolate + NADPH (R01220, EC 1.5.1.5). Catalysed by methylenetetrahydrofolate dehydrogenase (NADP+) / methenyltetrahydrofolate cyclohydrolase / formyltetrahydrofolate synthetase: mthfd1b (125980541). Alternatively: 5,10-Methylenetetrahydrofolate + NAD+ <=> 5,10-Methenyltetrahydrofolate + NADH (R01218, EC 1.5.1.15). Catalysed by methylenetetrahydrofolate dehydrogenase(NAD+) / 5,10-methenyltetrahydrofolate cyclohydrolase: mthfd2l (125993813), mthfd2 (125994143).
(3) 5,10-Methenyltetrahydrofolate <=> 10-Formyltetrahydrofolate. 5,10-Methenyltetrahydrofolate + H2O <=> 10-Formyltetrahydrofolate + H+ (R01655, EC 3.5.4.9). Catalysed by methylenetetrahydrofolate dehydrogenase (NADP+) / methenyltetrahydrofolate cyclohydrolase / formyltetrahydrofolate synthetase: mthfd1b; methylenetetrahydrofolate dehydrogenase(NAD+) / 5,10-methenyltetrahydrofolate cyclohydrolase: mthfd2l, mthfd2.
(4) 10-Formyltetrahydrofolate => Tetrahydrofolate. Tetrahydrofolate + Formate + ATP <=> ADP + Orthophosphate + 10-Formyltetrahydrofolate (R00943, EC 6.3.4.3). Catalysed by methylenetetrahydrofolate dehydrogenase (NADP+) / methenyltetrahydrofolate cyclohydrolase / formyltetrahydrofolate synthetase: mthfd1b; monofunctional C1-tetrahydrofolate synthase, mitochondrial: mthfd1l (125989947).

Coenzyme A biosynthesis, pantothenate => CoA (module M00120, complete in this genome):
(1) Pantothenate => D-4'-Phosphopantothenate. ATP + Pantothenate <=> ADP + D-4'-Phosphopantothenate (R03018, EC 2.7.1.33). Catalysed by type II pantothenate kinase: pank1a (125978915), pank2 (125980644).
(2) D-4'-Phosphopantothenate => (R)-4'-Phosphopantothenoyl-L-cysteine. ATP + D-4'-Phosphopantothenate + L-Cysteine <=> AMP + Diphosphate + (R)-4'-Phosphopantothenoyl-L-cysteine (R04230, EC 6.3.2.51). Catalysed by phosphopantothenate---cysteine ligase (ATP): ppcs (125977702).
(3) (R)-4'-Phosphopantothenoyl-L-cysteine => Pantetheine 4'-phosphate. (R)-4'-Phosphopantothenoyl-L-cysteine <=> Pantetheine 4'-phosphate + CO2 (R03269, EC 4.1.1.36). Catalysed by phosphopantothenoylcysteine decarboxylase: ppcdc (125970989).
(4) Pantetheine 4'-phosphate => Dephospho-CoA. ATP + Pantetheine 4'-phosphate <=> Diphosphate + Dephospho-CoA (R03035, EC 2.7.7.3). Catalysed by phosphopantetheine adenylyltransferase / dephospho-CoA kinase: coasy (125991157).
(5) Dephospho-CoA => CoA. ATP + Dephospho-CoA <=> ADP + CoA (R00130, EC 2.7.1.24). Catalysed by dephospho-CoA kinase: dcakd (125991227); phosphopantetheine adenylyltransferase / dephospho-CoA kinase: coasy.

Molybdenum cofactor biosynthesis, GTP => molybdenum cofactor (module M00880, complete in this genome):
(1) GTP => (8S)-3',8-Cyclo-7,8-dihydroguanosine 5'-triphosphate. GTP + S-Adenosyl-L-methionine + Reduced acceptor <=> (8S)-3',8-Cyclo-7,8-dihydroguanosine 5'-triphosphate + 5'-Deoxyadenosine + L-Methionine + Acceptor (R09394, EC 4.1.99.22). Catalysed by GTP 3',8-cyclase / cyclic pyranopterin monophosphate synthase: mocs1 (125981421).
(2) (8S)-3',8-Cyclo-7,8-dihydroguanosine 5'-triphosphate => Precursor Z. (8S)-3',8-Cyclo-7,8-dihydroguanosine 5'-triphosphate + H2O <=> Precursor Z + Diphosphate (R11372, EC 4.6.1.17). Catalysed by GTP 3',8-cyclase / cyclic pyranopterin monophosphate synthase: mocs1.
(3) Precursor Z => Molybdopterin. Precursor Z + 2 Thiocarboxy-[sulfur-carrier protein] <=> Molybdopterin + 2 Sulfur-carrier protein (R09395, EC 2.8.1.12). Catalysed by molybdopterin synthase catalytic subunit: 125979506.
(4) Molybdopterin => Adenylated molybdopterin. ATP + Molybdopterin <=> Diphosphate + Adenylated molybdopterin (R09726, EC 2.7.7.75). Catalysed by gephyrin: gphna (125980836), gphnb (125990683).
(5) Adenylated molybdopterin => Molybdoenzyme molybdenum cofactor. Adenylated molybdopterin + Molybdate <=> Molybdoenzyme molybdenum cofactor + AMP + H2O (R09735, EC 2.10.1.1). Catalysed by gephyrin: gphna, gphnb.

Lipoic acid biosynthesis, animals and bacteria, octanoyl-ACP => dihydrolipoyl-H => dihydrolipoyl-E2 (module M00883, complete in this genome):
(1) Octanoyl-[acp] => [Glycine cleavage system H]-N6-octanoyl-L-lysine. Octanoyl-[acp] + Glycine cleavage system H <=> [Glycine cleavage system H]-N6-octanoyl-L-lysine + Acyl-carrier protein (R12428, EC 2.3.1.181). Catalysed by lipoyl(octanoyl) transferase 2: lipt2 (125972386).
(2) [Glycine cleavage system H]-N6-octanoyl-L-lysine => Dihydrolipoylprotein. [Glycine cleavage system H]-N6-octanoyl-L-lysine + [Fe-S] cluster scaffold protein carrying a [4Fe-4S]2+ cluster + 2 S-Adenosyl-L-methionine + 2 Reduced [2Fe-2S] ferredoxin + 8 H+ <=> Dihydrolipoylprotein + [Fe-S] cluster scaffold protein + 2 Hydrogen sulfide + 4 Fe2+ + 2 L-Methionine + 2 5'-Deoxyadenosine + 2 Oxidized [2Fe-2S] ferredoxin (R12424, EC 2.8.1.8). Catalysed by lipoyl synthase: lias (125968569).
(3) Dihydrolipoylprotein => Enzyme N6-(dihydrolipoyl)lysine. Dihydrolipoylprotein + Lipoyl-carrier protein E2 <=> Glycine cleavage system H + Enzyme N6-(dihydrolipoyl)lysine (R12432, EC 2.3.1.204). Catalysed by lipoyltransferase 1: lipt1 (125989429).

Glutathione biosynthesis, glutamate => glutathione (module M00118, complete in this genome):
(1) L-Glutamate => gamma-L-Glutamyl-L-cysteine. ATP + L-Glutamate + L-Cysteine <=> ADP + Orthophosphate + gamma-L-Glutamyl-L-cysteine (R00894, EC 6.3.2.2). Catalysed by glutamate---cysteine ligase catalytic subunit: gclc (125979014); glutamate---cysteine ligase regulatory subunit: gclm (125972289).
(2) gamma-L-Glutamyl-L-cysteine => Glutathione. ATP + gamma-L-Glutamyl-L-cysteine + Glycine <=> ADP + Orthophosphate + Glutathione (R00497, EC 6.3.2.3). Catalysed by glutathione synthase: gss (125988163), 125988164, 125988165.

Ubiquinone biosynthesis, eukaryotes, 4-hydroxybenzoate + polyprenyl-PP => ubiquinone (module M00128, partly present):
(1) 4-Hydroxybenzoate + all-trans-Polyprenyl diphosphate => 4-Hydroxy-3-polyprenylbenzoate. Reaction R05000. No gene is listed for this step.
(2) 4-Hydroxy-3-polyprenylbenzoate => 3,4-Dihydroxy-5-polyprenylbenzoate. 4-Hydroxy-3-polyprenylbenzoate + 2 Reduced [2Fe-2S] ferredoxin + Oxygen + 2 H+ <=> 3,4-Dihydroxy-5-polyprenylbenzoate + 2 Oxidized [2Fe-2S] ferredoxin + H2O (R08770, EC 1.14.15.45). Catalysed by 4-hydroxy-3-polyprenylbenzoate 5-hydroxylase / 2-methoxy-6-polyprenylphenol 4-hydroxylase: coq6 (125980821).
(3) 3,4-Dihydroxy-5-polyprenylbenzoate => 3-Methoxy-4-hydroxy-5-polyprenylbenzoate. 3,4-Dihydroxy-5-polyprenylbenzoate + S-Adenosyl-L-methionine <=> 3-Methoxy-4-hydroxy-5-polyprenylbenzoate + S-Adenosyl-L-homocysteine (R08771, EC 2.1.1.114). Catalysed by polyprenyldihydroxybenzoate methyltransferase / 3-demethylubiquinol 3-O-methyltransferase: coq3 (125974761).
(4) 3-Methoxy-4-hydroxy-5-polyprenylbenzoate => 2-Polyprenyl-6-methoxyphenol. 3-Methoxy-4-hydroxy-5-polyprenylbenzoate <=> 2-Polyprenyl-6-methoxyphenol + CO2 (R08772, EC 4.1.1.130). Catalysed by 4-hydroxy-3-methoxy-5-polyprenylbenzoate decarboxylase: coq4 (125979947).
(5) 2-Polyprenyl-6-methoxyphenol => 2-Methoxy-6-all-trans-polyprenyl-1,4-benzoquinol. 2-Polyprenyl-6-methoxyphenol + 2 Reduced [2Fe-2S] ferredoxin + Oxygen + 2 H+ <=> 2-Methoxy-6-all-trans-polyprenyl-1,4-benzoquinol + 2 Oxidized [2Fe-2S] ferredoxin + H2O (R13426, EC 1.14.15.46). Catalysed by 4-hydroxy-3-polyprenylbenzoate 5-hydroxylase / 2-methoxy-6-polyprenylphenol 4-hydroxylase: coq6.
(6) 2-Methoxy-6-all-trans-polyprenyl-1,4-benzoquinol => 5-Methoxy-2-methyl-3-(all-trans-polyprenyl)benzene-1,4-diol. S-Adenosyl-L-methionine + 2-Methoxy-6-all-trans-polyprenyl-1,4-benzoquinol <=> S-Adenosyl-L-homocysteine + 5-Methoxy-2-methyl-3-(all-trans-polyprenyl)benzene-1,4-diol (R09737, EC 2.1.1.201). Catalysed by 2-methoxy-6-polyprenyl-1,4-benzoquinol methylase: coq5 (125994154).
(7) 5-Methoxy-2-methyl-3-(all-trans-polyprenyl)benzene-1,4-diol => 2-Polyprenyl-3-methyl-6-methoxy-1,4-benzoquinone. Reaction R13456. No gene is listed for this step.
(8) 2-Polyprenyl-3-methyl-6-methoxy-1,4-benzoquinone => 2-Polyprenyl-3-methyl-5-hydroxy-6-methoxy-1,4-benzoquinone. 2-Polyprenyl-3-methyl-6-methoxy-1,4-benzoquinone + NADH + Oxygen <=> 2-Polyprenyl-3-methyl-5-hydroxy-6-methoxy-1,4-benzoquinone + NAD+ + H2O (R13408, EC 1.14.13.253). Catalysed by 3-demethoxyubiquinone 3-hydroxylase (NADH): coq7 (125969099).
(9) 2-Polyprenyl-3-methyl-5-hydroxy-6-methoxy-1,4-benzoquinone => Ubiquinone. 2-Polyprenyl-3-methyl-5-hydroxy-6-methoxy-1,4-benzoquinone + S-Adenosyl-L-methionine <=> Ubiquinone + S-Adenosyl-L-homocysteine (R08781, EC 2.1.1.64). Catalysed by polyprenyldihydroxybenzoate methyltransferase / 3-demethylubiquinol 3-O-methyltransferase: coq3.

De novo pyrimidine biosynthesis, glutamine (+ PRPP) => UMP (module M00051, partly present):
(1) L-Glutamine => Carbamoyl phosphate. 2 ATP + L-Glutamine + HCO3- + H2O <=> 2 ADP + Orthophosphate + L-Glutamate + Carbamoyl phosphate (R00575, EC 6.3.5.5). Catalysed by carbamoyl-phosphate synthase / aspartate carbamoyltransferase / dihydroorotase: cad (125990673).
(2) Carbamoyl phosphate => N-Carbamoyl-L-aspartate. Carbamoyl phosphate + L-Aspartate <=> Orthophosphate + N-Carbamoyl-L-aspartate (R01397, EC 2.1.3.2). Catalysed by carbamoyl-phosphate synthase / aspartate carbamoyltransferase / dihydroorotase: cad.
(3) N-Carbamoyl-L-aspartate => (S)-Dihydroorotate. (S)-Dihydroorotate + H2O <=> N-Carbamoyl-L-aspartate (R01993, EC 3.5.2.3). Catalysed by carbamoyl-phosphate synthase / aspartate carbamoyltransferase / dihydroorotase: cad.
(4) (S)-Dihydroorotate => Orotate. (S)-Dihydroorotate + Quinone <=> Orotate + Hydroquinone (R01868, EC 1.3.5.2). Catalysed by dihydroorotate dehydrogenase: dhodh (125966711).
(5) Orotate + 5-Phospho-alpha-D-ribose 1-diphosphate => Orotidine 5'-phosphate. Orotidine 5'-phosphate + Diphosphate <=> Orotate + 5-Phospho-alpha-D-ribose 1-diphosphate (R01870, EC 2.4.2.10). Catalysed by uridine monophosphate synthetase: umps (125973948).
(6) Orotidine 5'-phosphate => UMP. Orotidine 5'-phosphate <=> UMP + CO2 (R00965, EC 4.1.1.23). Catalysed by uridine monophosphate synthetase: umps.

Heme biosynthesis, bacteria, glutamyl-tRNA => coproporphyrin III => heme (module M00926, partly present):
(1) L-Glutamyl-tRNA(Glu) => (S)-4-Amino-5-oxopentanoate. Reaction R04109. No gene is listed for this step.
(2) (S)-4-Amino-5-oxopentanoate => 5-Aminolevulinate. Reaction R02272. No gene is listed for this step.
(3) 5-Aminolevulinate => Porphobilinogen. Reaction R00036 (alad), as in step 2 of module M00868.
(4) Porphobilinogen => Hydroxymethylbilane. Reaction R00084 (125972266), as in step 3 of module M00868.
(5) Hydroxymethylbilane => Uroporphyrinogen III. Reaction R03165 (uros), as in step 4 of module M00868.
(6) Uroporphyrinogen III => Coproporphyrinogen III. Reaction R03197 (urod), as in step 5 of module M00868.
(7) Coproporphyrinogen III => Coproporphyrin III. Coproporphyrinogen III + 3 Oxygen <=> Coproporphyrin III + 3 Hydrogen peroxide (R04178, EC 1.3.3.15). Catalysed by protoporphyrinogen/coproporphyrinogen III oxidase: ppox.
(8) Coproporphyrin III => Fe-coproporphyrin III. Fe-coproporphyrin III + 2 H+ <=> Coproporphyrin III + Fe2+ (R11329, EC 4.99.1.9). Catalysed by protoporphyrin/coproporphyrin ferrochelatase: fech.
(9) Fe-coproporphyrin III => Heme. Reaction R11522. No gene is listed for this step.

Ascorbate biosynthesis, animals, glucose-1P => ascorbate (module M00129, partly present):
(1) D-Glucose 1-phosphate => UDP-glucose. UTP + D-Glucose 1-phosphate <=> Diphosphate + UDP-glucose (R00289, EC 2.7.7.9). Catalysed by UTP--glucose-1-phosphate uridylyltransferase: 125969369, ugp2b (125978069).
(2) UDP-glucose => UDP-glucuronate. UDP-glucose + H2O + 2 NAD+ <=> UDP-glucuronate + 2 NADH + 2 H+ (R00286, EC 1.1.1.22). Catalysed by UDPglucose 6-dehydrogenase: ugdh (125968565).
(3) UDP-glucuronate => beta-D-Glucuronoside. UDP-glucuronate + ROH <=> UDP + beta-D-Glucuronoside (R01383, EC 2.4.1.17). Catalysed by glucuronosyltransferase: 125967405, 125967406, 125967419, 125970791, 125973676, ugt5g1 (125979842), 125982328, 125984827, 125994052, 125994057.
(4) beta-D-Glucuronoside => D-Glucuronate. H2O + beta-D-Glucuronoside <=> D-Glucuronate + Alcohol (R01478, EC 3.2.1.31). Catalysed by beta-glucuronidase: gusb (125982309).
(5) D-Glucuronate => L-Gulonate. L-Gulonate + NADP+ <=> D-Glucuronate + NADPH + H+ (R01481, EC 1.1.1.2). Catalysed by alcohol dehydrogenase (NADP+): 125972568, akr1a1a (125993611).
(6) L-Gulonate => L-Gulono-1,4-lactone. Reaction R02933. No gene is listed for this step.
(7) L-Gulono-1,4-lactone => Ascorbate. Reaction R03184 then R00647 or R10053. No gene is listed for this step.

NAD biosynthesis, aspartate => quinolinate => NAD (module M00115, partly present):
(1) L-Aspartate => Iminoaspartate. L-Aspartate + NAD+ <=> Iminoaspartate + NADH + H+ (R07410, EC 1.4.1.21). Catalysed by aspartate dehydrogenase: aspdh (125984164). Alternatively: L-Aspartate + NADP+ <=> Iminoaspartate + NADPH + H+ (R07407, EC 1.4.1.21). Catalysed by aspartate dehydrogenase: aspdh.
(2) Iminoaspartate => Quinolinate. Reaction R04292. No gene is listed for this step.
(3) Quinolinate => Nicotinate D-ribonucleotide. Reaction R03348 (125969510), as in step 7 of module M00912.
(4) Nicotinate D-ribonucleotide => Deamino-NAD+. Reaction R03005 (nmnat3, nmnat2, nmnat1), as in step 8 of module M00912.
(5) Deamino-NAD+ => NAD+. Reaction R00257 (125966890), as in step 9 of module M00912.

Lipoic acid biosynthesis, plants and bacteria, octanoyl-ACP => dihydrolipoyl-E2/H (module M00881, partly present):
(1) Octanoyl-[acp] => [Lipoyl-carrier protein E2]-N6-octanoyl-L-lysine. Octanoyl-[acp] + Lipoyl-carrier protein E2 <=> [Lipoyl-carrier protein E2]-N6-octanoyl-L-lysine + Acyl-carrier protein (R12427, EC 2.3.1.181). Catalysed by lipoyltransferase 1: lipt1.
(2) [Lipoyl-carrier protein E2]-N6-octanoyl-L-lysine => Enzyme N6-(dihydrolipoyl)lysine. [Lipoyl-carrier protein E2]-N6-octanoyl-L-lysine + [Fe-S] cluster scaffold protein carrying a [4Fe-4S]2+ cluster + 2 S-Adenosyl-L-methionine + 2 Reduced [2Fe-2S] ferredoxin + 8 H+ <=> Enzyme N6-(dihydrolipoyl)lysine + [Fe-S] cluster scaffold protein + 2 Hydrogen sulfide + 4 Fe2+ + 2 L-Methionine + 2 5'-Deoxyadenosine + 2 Oxidized [2Fe-2S] ferredoxin (R12423, EC 2.8.1.8). Catalysed by lipoyl synthase: lias.
(3) From the substrate of step 1: Octanoyl-[acp] => [Glycine cleavage system H]-N6-octanoyl-L-lysine. Reaction R12428 (lipt2), as in step 1 of module M00883.
(4) [Glycine cleavage system H]-N6-octanoyl-L-lysine => Dihydrolipoylprotein. Reaction R12424 (lias), as in step 2 of module M00883.

Further reactions:
- L-Glutamate => L-Glutamyl-tRNA(Glu). tRNA(Glu) + L-Glutamate + ATP <=> L-Glutamyl-tRNA(Glu) + Diphosphate + AMP (R05578, EC 6.1.1.17). Catalysed by glutamyl-tRNA synthetase: ears2 (125969133); bifunctional glutamyl/prolyl-tRNA synthetase: eprs1 (125966665).
- Malonyl-[acp] methyl ester => 3-Ketoglutaryl-[acp] methyl ester. Malonyl-[acp] methyl ester + Malonyl-[acyl-carrier protein] <=> 3-Ketoglutaryl-[acp] methyl ester + CO2 + Acyl-carrier protein (R10115, EC 2.3.1.179). Catalysed by 3-oxoacyl-[acyl-carrier-protein] synthase II: oxsm (125986654).
- Glutaryl-[acp] methyl ester => 3-Ketopimeloyl-[acp] methyl ester. Glutaryl-[acp] methyl ester + Malonyl-[acyl-carrier protein] <=> 3-Ketopimeloyl-[acp] methyl ester + CO2 + Acyl-carrier protein (R10119, EC 2.3.1.179). Catalysed by 3-oxoacyl-[acyl-carrier-protein] synthase II: oxsm.
- Riboflavin => FMN. ATP + Riboflavin <=> ADP + FMN (R00549, EC 2.7.1.26). Catalysed by riboflavin kinase: rfk (125994633).
- FMN => FAD. ATP + FMN <=> Diphosphate + FAD (R00161, EC 2.7.7.2). Catalysed by FAD synthetase: flad1 (125975391).
- 5-Methoxy-2-methyl-3-(all-trans-polyprenyl)benzene-1,4-diol => 3-Demethylubiquinol. 5-Methoxy-2-methyl-3-(all-trans-polyprenyl)benzene-1,4-diol + Reduced acceptor + Oxygen <=> 3-Demethylubiquinol + Acceptor + H2O (R12067, EC 1.14.99.60). Catalysed by 3-demethoxyubiquinol 3-hydroxylase: coq7.
- Cob(II)yrinate a,c diamide => Adenosyl cobyrinate a,c diamide. 2 ATP + 2 Cob(II)yrinate a,c diamide + [Reduced NADPH---hemoprotein reductase] <=> 2 Triphosphate + 2 Adenosyl cobyrinate a,c diamide + [Oxidized NADPH---hemoprotein reductase] (R12184, EC 2.5.1.17). Catalysed by cob(I)alamin adenosyltransferase: mmab (125993520).
- D-Fructose 6-phosphate => D-Mannose 6-phosphate. D-Mannose 6-phosphate <=> D-Fructose 6-phosphate (R00772, EC 5.3.1.8). Catalysed by mannose-6-phosphate isomerase: mpi (125970680).
- D-Mannose 6-phosphate <=> D-Mannose 1-phosphate (R01818, EC 5.4.2.8). Catalysed by phosphomannomutase: pmm2 (125969472), 125984169.
- D-Mannose 1-phosphate => GDP-mannose. GTP + D-Mannose 1-phosphate <=> Diphosphate + GDP-mannose (R00885, EC 2.7.7.13). Catalysed by mannose-1-phosphate guanylyltransferase: gmppaa (125974219), gmppb (125976943).
- Dihydropteroate => Dihydrofolate. ATP + Dihydropteroate + L-Glutamate <=> ADP + Orthophosphate + Dihydrofolate (R02237, EC 6.3.2.17). Catalysed by folylpolyglutamate synthase: fpgs (125979812).
- Dihydrofolate <=> Tetrahydrofolate. Tetrahydrofolate + NAD+ <=> Dihydrofolate + NADH + H+ (R00936, EC 1.5.1.3). Catalysed by dihydrofolate reductase: zgc:153031 (125970057), dhfr (125993658).
- Dihydrofolate <=> Tetrahydrofolate. Tetrahydrofolate + NADP+ <=> Dihydrofolate + NADPH + H+ (R00939, EC 1.5.1.3). Catalysed by dihydrofolate reductase: zgc:153031, dhfr.
- 2-Oxo-3-hydroxy-4-phosphobutanoate <=> O-Phospho-4-hydroxy-L-threonine. O-Phospho-4-hydroxy-L-threonine + 2-Oxoglutarate <=> 2-Oxo-3-hydroxy-4-phosphobutanoate + L-Glutamate (R05085, EC 2.6.1.52). Catalysed by phosphoserine aminotransferase: psat1 (125993552).
- Pyridoxine phosphate => Pyridoxal phosphate. Pyridoxine phosphate + Oxygen <=> Hydrogen peroxide + Pyridoxal phosphate (R00278, EC 1.4.3.5). Catalysed by pyridoxamine 5'-phosphate oxidase: pnpo (125991498).
- Thiamin monophosphate => Thiamine. Thiamin monophosphate + H2O <=> Thiamine + Orthophosphate (R02135, EC 3.1.3.1). Catalysed by alkaline phosphatase: 125967974, alpi.1 (125972433), alp3 (125972916), alpl (125977720).
- Thiamine => Thiamin diphosphate. ATP + Thiamine <=> AMP + Thiamin diphosphate (R00619, EC 2.7.6.2). Catalysed by thiamine pyrophosphokinase: tpk1 (125986293).
- L-Valine <=> 3-Methyl-2-oxobutanoic acid. L-Valine + 2-Oxoglutarate <=> 3-Methyl-2-oxobutanoic acid + L-Glutamate (R01214, EC 2.6.1.42). Catalysed by branched-chain amino acid aminotransferase: bcat2 (125983102), bcat1 (125992496).
- 3-Aminopropanal => beta-Alanine. 3-Aminopropanal + NAD+ + H2O <=> beta-Alanine + NADH + H+ (R00904, EC 1.2.1.3). Catalysed by aldehyde dehydrogenase (NAD+): 125972235, 125975135, aldh3a2b (125982705), aldh16a1 (125983086).
- 7,8-Dihydroneopterin 3'-triphosphate => 7,8-Dihydroneopterin. 7,8-Dihydroneopterin 3'-triphosphate + 3 H2O <=> 7,8-Dihydroneopterin + 3 Orthophosphate (R04620, EC 3.1.3.1). Catalysed by alkaline phosphatase: 125967974, alpi.1, alp3, alpl.
- Phylloquinol => Vitamin K1 epoxide. Gla protein + Vitamin K1 epoxide + H2O <=> Gla protein precursor + Phylloquinol + CO2 + Oxygen (R05144, EC 4.1.1.90). Catalysed by vitamin K-dependent gamma-carboxylase: ggcx (125980049).
- Vitamin K1 epoxide => Phylloquinone. Phylloquinone + Oxidized dithiothreitol + H2O <=> Vitamin K1 epoxide + Dithiothreitol (R03511, EC 1.17.4.4). Catalysed by vitamin-K-epoxide reductase (warfarin-sensitive): vkorc1l1 (125982417), vkorc1 (125990938).
- Phylloquinone => Phylloquinol. Phylloquinone + NADH + H+ <=> Phylloquinol + NAD+ (R03816, EC 1.6.5.2). Catalysed by NAD(P)H dehydrogenase (quinone): nqo1 (125967095).
- Heme => Heme O. Heme + H2O + trans,trans-Farnesyl diphosphate <=> Heme O + Diphosphate (R07411, EC 2.5.1.141). Catalysed by heme o synthase: cox10 (125991215).
- Heme O => Heme A. Heme O + H2O + 2 Acceptor <=> Heme A + 2 Reduced acceptor (R07412, EC 1.17.99.9). Catalysed by heme a synthase: cox15 (125978648).
- GTP => 7,8-Dihydroneopterin 3'-triphosphate. GTP + H2O <=> 7,8-Dihydroneopterin 3'-triphosphate + Formate (R00424, EC 3.5.4.16). Catalysed by GTP cyclohydrolase IA: gch1 (125967640), gch2 (125991361).
- 7,8-Dihydroneopterin 3'-triphosphate => 6-Pyruvoyltetrahydropterin. 7,8-Dihydroneopterin 3'-triphosphate <=> 6-Pyruvoyltetrahydropterin + Triphosphate (R04286, EC 4.2.3.12). Catalysed by 6-pyruvoyltetrahydropterin/6-carboxytetrahydropterin synthase: pts (125991609).
- 6-Pyruvoyltetrahydropterin => Tetrahydrobiopterin. Tetrahydrobiopterin + 2 NADP+ <=> 6-Pyruvoyltetrahydropterin + 2 NADPH + 2 H+ (R08208, EC 1.1.1.153). Catalysed by sepiapterin reductase: 125979844, 125987455.
- Menaquinol => 2,3-Epoxymenaquinone. 2,3-Epoxymenaquinone + Gla protein + H2O <=> Menaquinol + Gla protein precursor + CO2 + Oxygen (R09991, EC 4.1.1.90). Catalysed by vitamin K-dependent gamma-carboxylase: ggcx.
- 2,3-Epoxymenaquinone => Menaquinone. 2,3-Epoxymenaquinone + Dithiothreitol <=> Menaquinone + Oxidized dithiothreitol + H2O (R09992, EC 1.17.4.4). Catalysed by vitamin-K-epoxide reductase (warfarin-sensitive): vkorc1l1, vkorc1.
- Menaquinone => Menaquinol. Menaquinone + H+ + NADH <=> Menaquinol + NAD+ (R02964, EC 1.6.5.2). Catalysed by NAD(P)H dehydrogenase (quinone): nqo1.
- NAD+ => NADP+. ATP + NAD+ <=> ADP + NADP+ (R00104, EC 2.7.1.23). Catalysed by NAD+ kinase: nadk2 (125979823), nadkb (125984536), nadka (125989007).
- Dihydrofolate <=> Folate. Dihydrofolate + NAD+ <=> Folate + NADH + H+ (R02235, EC 1.5.1.3). Catalysed by dihydrofolate reductase: zgc:153031, dhfr.
- Folate => Tetrahydrofolate. Tetrahydrofolate + 2 NAD+ <=> Folate + 2 NADH + 2 H+ (R00937, EC 1.5.1.3). Catalysed by dihydrofolate reductase: zgc:153031, dhfr.
- Tetrahydrofolate <=> THF-L-glutamate. ATP + Tetrahydrofolate + L-Glutamate <=> ADP + Orthophosphate + THF-L-glutamate (R00942, EC 6.3.2.17). Catalysed by folylpolyglutamate synthase: fpgs.
- Folate => Tetrahydrofolate. Tetrahydrofolate + 2 NADP+ <=> Folate + 2 NADPH + 2 H+ (R00940, EC 1.5.1.3). Catalysed by dihydrofolate reductase: zgc:153031, dhfr.
- Dihydrofolate <=> Folate. Dihydrofolate + NADP+ <=> Folate + NADPH + H+ (R02236, EC 1.5.1.3). Catalysed by dihydrofolate reductase: zgc:153031, dhfr.
- Enzyme N6-(dihydrolipoyl)lysine <=> Enzyme N6-(lipoyl)lysine. Enzyme N6-(dihydrolipoyl)lysine + NAD+ <=> Enzyme N6-(lipoyl)lysine + NADH + H+ (R07618, EC 1.8.1.4). Catalysed by dihydrolipoyl dehydrogenase: dldh (125970287).
- beta-Carotene => Retinal. beta-Carotene + Oxygen <=> 2 Retinal (R00032, EC 1.13.11.63). Catalysed by beta-carotene 15,15'-dioxygenase: bco1 (125986021), bco1l (125989427).
- Pyridoxal <=> Pyridoxal phosphate. Pyridoxal phosphate + H2O <=> Pyridoxal + Orthophosphate (R00173, EC 3.1.3.74). Catalysed by pyridoxal phosphatase: 125994695, 125994696; pyridoxal phosphate phosphatase PHOSPHO2: phospho2 (125966729).
- Pyridoxal <=> Pyridoxal phosphate. ATP + Pyridoxal <=> ADP + Pyridoxal phosphate (R00174, EC 2.7.1.35). Catalysed by pyridoxine kinase: 125974220, pdxkb (125978128).
- L-Methionine => S-Adenosyl-L-methionine. Orthophosphate + Diphosphate + S-Adenosyl-L-methionine <=> ATP + L-Methionine + H2O (R00177, EC 2.5.1.6). Catalysed by S-adenosylmethionine synthetase: mat1a (125979038), mat2aa (125980094), mat2b (125981973), mat2ab (125993536).
- Nicotinate => Nicotinate D-ribonucleotide. Nicotinate D-ribonucleotide + Diphosphate + ADP + Orthophosphate <=> Nicotinate + 5-Phospho-alpha-D-ribose 1-diphosphate + ATP + H2O + H+ (R01724, EC 6.3.4.21). Catalysed by nicotinate phosphoribosyltransferase: naprt (125976177).
- Cob(I)alamin => Cobamide coenzyme. ATP + Cob(I)alamin <=> Triphosphate + Cobamide coenzyme (R01492, EC 2.5.1.17). Catalysed by cob(I)alamin adenosyltransferase: mmab.
- Pyridoxine <=> Pyridoxine phosphate. ATP + Pyridoxine <=> ADP + Pyridoxine phosphate (R01909, EC 2.7.1.35). Catalysed by pyridoxine kinase: 125974220, pdxkb.
- Pyridoxine <=> Pyridoxine phosphate. Pyridoxine + Orthophosphate <=> Pyridoxine phosphate + H2O (R01911, EC 3.1.3.74). Catalysed by pyridoxal phosphatase: 125994695, 125994696; pyridoxal phosphate phosphatase PHOSPHO2: phospho2.
- Retinol <=> Retinal. Retinol + NAD+ <=> Retinal + NADH + H+ (R02124, EC 1.1.1.105). Catalysed by all-trans-retinol dehydrogenase (NAD+): 125984913.
- 3-(4-Hydroxyphenyl)pyruvate => Homogentisate. 3-(4-Hydroxyphenyl)pyruvate + Oxygen <=> Homogentisate + CO2 (R02521, EC 1.13.11.27). Catalysed by 4-hydroxyphenylpyruvate dioxygenase: hpda (125982358), hpdb (125994347).
- L-Cysteine => [Enzyme]-S-sulfanylcysteine. [Enzyme]-cysteine + L-Cysteine <=> [Enzyme]-S-sulfanylcysteine + L-Alanine (R07460, EC 2.8.1.7). Catalysed by cysteine desulfurase: nfs1 (125976915).
- Retinol <=> Retinal. Retinol + NADP+ <=> Retinal + NADPH + H+ (R08379, EC 1.1.1.300). Catalysed by short-chain dehydrogenase/reductase 3: dhrs3b (125977522); retinol dehydrogenase 12: si:ch211-107o10.3 (125967031), crdhl (125975075), rdh12 (125981068), 125985874, si:dkey-73n8.3 (125986324), zgc:112332 (137839681); retinol dehydrogenase 13: 125991736.
- 7,8-Dihydrobiopterin => Tetrahydrobiopterin. Tetrahydrobiopterin + NADP+ <=> 7,8-Dihydrobiopterin + NADPH + H+ (R11765, EC 1.5.1.3). Catalysed by dihydrofolate reductase: zgc:153031, dhfr.
- THF-polyglutamate <=> THF-polyglutamate. ATP + THF-polyglutamate(n) + L-Glutamate <=> ADP + Orthophosphate + THF-polyglutamate(n+1) (R04241, EC 6.3.2.17). Catalysed by folylpolyglutamate synthase: fpgs.
- THF-polyglutamate => Tetrahydrofolate. THF-polyglutamate + (n-1) H2O <=> Tetrahydrofolate + (n-1) L-Glutamate (R04242, EC 3.4.19.9). Catalysed by gamma-glutamyl hydrolase: ggh (125986317), gghl (125993736).

Modules complete in this genome:
- Adenine ribonucleotide biosynthesis, IMP => ADP,ATP (M00049)
- Pyrimidine ribonucleotide biosynthesis, UMP => UDP/UTP,CDP/CTP (M00052)
- C1-unit interconversion, eukaryotes (M00141)
- Glutathione biosynthesis, glutamate => glutathione (M00118)
- Coenzyme A biosynthesis, pantothenate => CoA (M00120)
- Heme biosynthesis, animals and fungi, glycine => heme (M00868)
- Tetrahydrobiopterin biosynthesis, GTP => BH4 (M00842)
- Lipoic acid biosynthesis, eukaryotes, octanoyl-ACP => dihydrolipoyl-H (M00882)
- Lipoic acid biosynthesis, animals and bacteria, octanoyl-ACP => dihydrolipoyl-H => dihydrolipoyl-E2 (M00883)
- Molybdenum cofactor biosynthesis, GTP => molybdenum cofactor (M00880)
- NAD biosynthesis, tryptophan => quinolinate => NAD (M00912)
